ethanol degradation I in an organism or community that the file does not name
Subsystem of filtered-Reactions.tbl (DriesClose/Validation-PaRMMoSaHN), a genome-scale metabolic model of an organism or community that the file does not name. It holds 17 reactions and 4 genes.

- NAD + Ethanol <-> H+ + NADH + Acetaldehyde in the cytosol. Ethanol:NAD+ oxidoreductase (EC 1.1.1.1), encoded by NOEMGP_11310 or NOEMGP_12045.
- NAD + Glycerol <-> H+ + NADH + D-Glyceraldehyde in the cytosol. Glycerol:NAD+ oxidoreductase (EC 1.1.1.1), encoded by NOEMGP_11310 or NOEMGP_12045.
- NAD + Retinol <-> H+ + NADH + Retinal in the cytosol. Retinol:NAD+ oxidoreductase (EC 1.1.1.1), encoded by NOEMGP_11310 or NOEMGP_12045.
- H+ + NADH + Propanal <-> NAD + Optal in the cytosol. Propane-1,3-diol:NAD+ 1-oxidoreductase (EC 1.1.1.1), encoded by NOEMGP_07960 or NOEMGP_11310 or NOEMGP_12045 or NOEMGP_14250.
- NAD + 2-phenylethanol <-> H+ + NADH + alpha-Tolualdehyde in the cytosol. Phenylethylalcohol:NAD+ oxidoreductase (EC 1.1.1.1), encoded by NOEMGP_11310 or NOEMGP_12045.
- NAD + Tyrosol <-> H+ + NADH + 4-Hydroxyphenylacetaldehyde in the cytosol. 4-Hydroxyphenylethanol:NAD+ oxidoreductase (EC 1.1.1.1), encoded by NOEMGP_11310 or NOEMGP_12045.
- NAD + 5beta-Cholestane-3alpha,7alpha,26-triol <-> H+ + NADH + 3alpha,7alpha-Dihydroxy-5beta-cholestan-26-al in the cytosol. rxn03282 (EC 1.1.1.1), encoded by NOEMGP_11310 or NOEMGP_12045.
- NAD + 3,4-Dihydroxyphenylethyleneglycol <-> H+ + NADH + 3,4-Dihydroxymandelaldehyde in the cytosol. 3,4-Dihydroxyphenylethyleneglycol:NAD+ oxidoreductase (EC 1.1.1.1), encoded by NOEMGP_11310 or NOEMGP_12045.
- NAD + Isoamyl alcohol <-> H+ + NADH + 3-Methylbutanal in the cytosol. 3-Methylbutanol:NAD(P) oxidoreductase (EC 1.1.1.1), encoded by NOEMGP_11310 or NOEMGP_12045.
- NAD + 1-Naphthalenemethanol <-> H+ + NADH + 1-Naphthaldehyde in the cytosol. 1-hydroxymethylnaphthalene:NAD+ oxidoreductase (EC 1.1.1.1), encoded by NOEMGP_11310 or NOEMGP_12045.
- NAD + (2-Naphthyl)methanol <-> H+ + NADH + 2-Naphthaldehyde in the cytosol. (2-naphthyl)methanol:NAD+ oxidoreductase (EC 1.1.1.1), encoded by NOEMGP_11310 or NOEMGP_12045.
- H+ + NADH + Chloral hydrate -> H2O + NAD + Trichloroethanol in the cytosol. Trichloroethanol:NAD+ oxidoreductase (EC 1.1.1.1), encoded by NOEMGP_11310 or NOEMGP_12045.
- H+ + NADH + Aldophosphamide <-> NAD + Alcophosphamide in the cytosol. alcophosphamide:NAD+ oxidoreductase (EC 1.1.1.1), encoded by NOEMGP_11310 or NOEMGP_12045.
- NAD + 2-Phenyl-1,3-propanediol monocarbamate <-> H+ + NADH + 3-Carbamoyl-2-phenylpropionaldehyde in the cytosol. 2-phenyl-1,3-propanediol monocarbamate:NAD+ oxidoreductase (EC 1.1.1.1), encoded by NOEMGP_11310 or NOEMGP_12045.
- NAD + 4-Hydroxy-5-phenyltetrahydro-1,3-oxazin-2-one <-> H+ + NADH + 5-Phenyl-1,3-oxazinane-2,4-dione in the cytosol. 4-hydroxy-5-phenyltetrahydro-1,3-oxazin-2-one:NAD+ oxidoreductase (EC 1.1.1.1), encoded by NOEMGP_11310 or NOEMGP_12045.
- NAD + trans-3-Chloro-2-propene-1-ol <-> H+ + NADH + 3-Chloroallyl aldehyde in the cytosol. trans-3-Chloro-2-propene-1-ol:NAD+ oxidoreductase (EC 1.1.1.1), encoded by NOEMGP_11310 or NOEMGP_12045.
- NAD + cis-3-Chloro-2-propene-1-ol <-> H+ + NADH + cis-3-Chloroallyl aldehyde in the cytosol. cis-3-Chloro-2-propene-1-ol:NAD+ oxidoreductase (EC 1.1.1.1), encoded by NOEMGP_11310 or NOEMGP_12045.